Path2Models BMID000000142538: Glycolysis / Gluconeogenesis
Organism: Oligotropha carboxidovorans (strain OM4)
37 reactions and 35 genes.
The model assigns no subsystems; reactions are grouped by the KEGG pathway of their KEGG reaction, so a group may be only a fragment of its pathway. Arrows are two-way because the pipeline did not curate directions.

1. D-fructose-1,6-bisphosphate D-glyceraldehyde-3-phosphate-lyase (glycerone-phosphate-forming), EC 4.1.2.13
   D-fructofuranose 1,6-bisphosphate(4-) <=> D-glyceraldehyde 3-phosphate + glycerone phosphate  (intracellular)
   Genes: OCA4_c08030 or OCA4_pHCG3B00460

2. D-glyceraldehyde-3-phosphate:NAD+ oxidoreductase (phosphorylating), EC 1.2.1.12, 1.2.1.13, 1.2.1.59
   H(+) + NADH(2-) + 3-phosphonato-D-glyceroyl phosphate(4-) <=> D-glyceraldehyde 3-phosphate + NAD(+) + phosphate  (intracellular)
   Genes: OCA4_c08050 or OCA4_pHCG3B00440

3. D-glyceraldehyde-3-phosphate aldose-ketose-isomerase, EC 5.3.1.1
   glycerone phosphate <=> D-glyceraldehyde 3-phosphate  (intracellular)
   Genes: OCA4_c17320

4. D-glyceraldehyde-3-phosphate:NADP+ oxidoreductase (phosphorylating), EC 1.2.1.13, 1.2.1.59
   H(+) + 3-phosphonato-D-glyceroyl phosphate(4-) + NADPH <=> NADP(+) + D-glyceraldehyde 3-phosphate + phosphate  (intracellular)
   Genes: OCA4_c08050 or OCA4_pHCG3B00440

5. Ethanol:NADP+ oxidoreductase, EC 1.1.1.1, 1.1.1.184, 1.1.1.191, 1.1.1.2, 1.1.1.21, 1.1.1.215, 1.1.1.263, 1.1.1.265, 1.1.1.283, 1.1.1.71, 1.1.1.72, 1.1.1.79, 1.1.1.91
   H(+) + NADPH + acetaldehyde <=> ethanol + NADP(+)  (intracellular)
   Genes: OCA4_c12230 or OCA4_c12500 or OCA4_c22740

6. ethanol:NAD+ oxidoreductase, EC 1.1.1.1, 1.1.1.6, 1.1.1.71, 1.1.1.78
   H(+) + NADH(2-) + acetaldehyde <=> ethanol + NAD(+)  (intracellular)
   Genes: OCA4_c12230 or OCA4_c12500 or OCA4_c22740

7. ethanol:cytochrome c oxidoreductase, EC 1.1.2.8
   2 H(+) + 2 ferrocytochrome c + acetaldehyde <=> 2 ferricytochrome c + ethanol  (intracellular)
   Genes: OCA4_c12230 or OCA4_c12500 or OCA4_c22740

8. ethanol:cytochrome c oxidoreductase, EC 1.1.2.7
   2 H(+) + 2 a reduced cytochrome cL + acetaldehyde <=> ethanol + 2 Cytochrome cL  (intracellular)
   Genes: OCA4_c12230 or OCA4_c12500 or OCA4_c22740

9. enzyme N6-(dihydrolipoyl)lysine:NAD+ oxidoreductase, EC 1.8.1.4
   H(+) + NADH(2-) + Enzyme N6-(lipoyl)lysine <=> dihydrolipoylprotein + NAD(+)  (intracellular)
   Genes: OCA4_c17520 or OCA4_c33070 or OCA4_c33090 or OCA4_c33100 or OCA4_c10070 or OCA4_c17470 or OCA4_c17480 or OCA4_c17490

10. acetyl-CoA:enzyme N6-(dihydrolipoyl)lysine S-acetyltransferase, EC 2.3.1.12
   dihydrolipoylprotein + acetyl-CoA(4-) <=> CoA + [Dihydrolipoyllysine-residue acetyltransferase] S-acetyldihydrolipoyllysine  (intracellular)
   Genes: OCA4_c17490 or OCA4_c10070 or OCA4_c17470 or OCA4_c17480 or OCA4_c17520 or OCA4_c33070

11. R03270, EC 1.2.4.1
   H(+) + [Dihydrolipoyllysine-residue acetyltransferase] S-acetyldihydrolipoyllysine + Thiamine diphosphate <=> 2-Hydroxyethyl-ThPP + Enzyme N6-(lipoyl)lysine  (intracellular)
   Genes: OCA4_c10070 or OCA4_c17470 or OCA4_c17480 or OCA4_c17490 or OCA4_c17520 or OCA4_c33070

12. pyruvate:thiamin diphosphate acetaldehydetransferase (decarboxylating), EC 1.2.4.1, 2.2.1.6, 4.1.1.1
   H(+) + H(+) + pyruvate + Thiamine diphosphate <=> CO(2) + 2-Hydroxyethyl-ThPP  (intracellular)
   Genes: OCA4_c10070 or OCA4_c17470 or OCA4_c17480 or OCA4_c26820 or OCA4_c26830 or OCA4_c17490 or OCA4_c17520 or OCA4_c33070

13. ATP:oxaloacetate carboxy-lyase (transphosphorylating;phosphoenolpyruvate-forming), EC 4.1.1.49
   CO(2) + ADP + phosphoenolpyruvate <=> ATP + oxaloacetate  (intracellular)
   Genes: OCA4_c05690 or OCA4_c26600

14. GTP:oxaloacetate carboxy-lyase (adding GTP;phosphoenolpyruvate-forming), EC 4.1.1.32
   H(+) + oxaloacetate + GTP <=> CO(2) + GDP(2-) + phosphoenolpyruvate  (intracellular)
   Genes: OCA4_c05690 or OCA4_c26600

15. pyruvate:ferredoxin 2-oxidoreductase (CoA-acetylating), EC 1.2.7.-, 1.2.7.1
   H(+) + CO(2) + reduced ferredoxin + acetyl-CoA(4-) <=> CoA + oxidized ferredoxin + pyruvate  (intracellular)
   Genes: OCA4_c10070 or OCA4_c17470 or OCA4_c17480 or OCA4_c17490 or OCA4_c17520 or OCA4_c33070

16. ATP:pyruvate 2-O-phosphotransferase, EC 2.7.1.40
   pyruvate + ATP <=> H(+) + ADP + phosphoenolpyruvate  (intracellular)
   Genes: OCA4_c15030 or OCA4_c28830 or OCA4_c16950

17. 2-phospho-D-glycerate hydro-lyase (phosphoenolpyruvate-forming), EC 4.2.1.11
   H2O + phosphoenolpyruvate <=> 2-phospho-D-glycerate  (intracellular)
   Genes: OCA4_c17420

18. 2-Phospho-D-glycerate 2,3-phosphomutase, EC 5.4.2.1, 5.4.2.4
   3-phospho-D-glycerate <=> 2-phospho-D-glycerate  (intracellular)
   Genes: OCA4_c01080 or OCA4_c11810

19. ITP:oxaloacetate carboxy-lyase (adding ITP; phosphoenolpyruvate-forming), EC 4.1.1.32, 4.1.1.49
   H(+) + CO(2) + phosphoenolpyruvate + IDP <=> ITP(3-) + oxaloacetate  (intracellular)
   Genes: OCA4_c05690 or OCA4_c26600

20. (S)-Lactate:NAD+ oxidoreductase, EC 1.1.1.27
   H(+) + NADH(2-) + pyruvate <=> (S)-lactate + NAD(+)  (intracellular)
   Genes: OCA4_c09410

21. D-Fructose-1,6-bisphosphate 1-phosphohydrolase, EC 3.1.3.11
   H2O + D-fructofuranose 1,6-bisphosphate(4-) <=> beta-D-fructofuranose 6-phosphate(2-) + phosphate  (intracellular)
   Genes: OCA4_c20080 or OCA4_pHCG3B00410

22. alpha-D-Glucose 6-phosphate ketol-isomerase, EC 5.3.1.9
   beta-D-fructofuranose 6-phosphate(2-) <=> alpha-D-glucose 6-phosphate(2-)  (intracellular)
   Genes: OCA4_c28930

23. alpha-D-Glucose 1-phosphate 1,6-phosphomutase, EC 5.4.2.10, 5.4.2.2, 5.4.2.5, 5.4.2.6, 5.4.2.8
   alpha-D-glucose 6-phosphate(2-) <=> alpha-D-glucose 1-phosphate(2-)  (intracellular)
   Genes: OCA4_c05800

24. alpha-D-Glucose 6-phosphate ketol-isomerase, EC 5.1.3.15, 5.3.1.9
   alpha-D-glucose 6-phosphate(2-) <=> beta-D-glucose 6-phosphate(2-)  (intracellular)
   Genes: OCA4_c28930

25. D-glucose-6-phosphate aldose-ketose-isomerase, EC 5.3.1.9
   beta-D-fructofuranose 6-phosphate(2-) <=> beta-D-glucose 6-phosphate(2-)  (intracellular)
   Genes: OCA4_c28930

26. ATP:beta-D-glucose 6-phosphotransferase, EC 2.7.1.1, 2.7.1.2
   H(+) + beta-D-glucose 6-phosphate(2-) + ADP <=> beta-D-glucose + ATP  (intracellular)
   Genes: OCA4_c26220

27. Polyphosphate:D-glucose 6-phosphotransferase, EC 2.7.1.63
   beta-D-glucose + an oligophosphate <=> an oligophosphate + beta-D-glucose 6-phosphate(2-)  (intracellular)
   Genes: OCA4_c26220

28. Polyphosphate:D-glucose 6-phosphotransferase, EC 2.7.1.63
   an oligophosphate + alpha-D-glucose <=> an oligophosphate + alpha-D-glucose 6-phosphate(2-)  (intracellular)
   Genes: OCA4_c26220

29. ATP:alpha-D-glucose 6-phosphotransferase, EC 2.7.1.1, 2.7.1.2
   H(+) + alpha-D-glucose 6-phosphate(2-) + ADP <=> ATP + alpha-D-glucose  (intracellular)
   Genes: OCA4_c26220

30. alpha-D-Glucose 6-phosphate phosphohydrolase, EC 3.1.3.9
   H2O + alpha-D-glucose 6-phosphate(2-) <=> phosphate + alpha-D-glucose  (intracellular)
   Genes: OCA4_c26220

31. ADP:D-glucose 6-phosphotransferase, EC 2.7.1.147
   H(+) + AMP + alpha-D-glucose 6-phosphate(2-) <=> ADP + alpha-D-glucose  (intracellular)
   Genes: OCA4_c26220

32. ADP:D-glucose 6-phosphotransferase, EC 2.7.1.147
   H(+) + AMP + beta-D-glucose 6-phosphate(2-) <=> beta-D-glucose + ADP  (intracellular)
   Genes: OCA4_c26220

33. ATP:D-fructose-6-phosphate 1-phosphotransferase, EC 2.7.1.11
   H(+) + D-fructofuranose 1,6-bisphosphate(4-) + ADP <=> ATP + beta-D-fructofuranose 6-phosphate(2-)  (intracellular)
   Genes: OCA4_c20080 or OCA4_pHCG3B00410

34. ADP:D-fructose-6-phosphate 1-phosphotransferase, EC 2.7.1.146
   H(+) + AMP + D-fructofuranose 1,6-bisphosphate(4-) <=> ADP + beta-D-fructofuranose 6-phosphate(2-)  (intracellular)
   Genes: OCA4_c20080 or OCA4_pHCG3B00410

35. ATP:3-phospho-D-glycerate 1-phosphotransferase, EC 2.7.2.3
   3-phosphonato-D-glyceroyl phosphate(4-) + ADP <=> 3-phospho-D-glycerate + ATP  (intracellular)
   Genes: OCA4_c08040 or OCA4_pHCG3B00450

36. Acetate:CoA ligase (AMP-forming), EC 6.2.1.1
   diphosphate(3-) + AMP + acetyl-CoA(4-) <=> CoA + acetate + ATP  (intracellular)
   Genes: OCA4_c01950

37. Acetate:CoA ligase (ADP-forming), EC 6.2.1.13
   CoA + acetate + ATP <=> acetyl-CoA(4-) + ADP + phosphate  (intracellular)
   Genes: OCA4_c01950